A KEGG organism pathway
Organism: Streptococcus pneumoniae Taiwan19F-14 (serotype 19F) (Prokaryotes > Bacteria > Bacilli > Streptococcus)
Genes are placed on KEGG's reference pathway by orthology. The organism may not use every step.

## Reaction sequence 1
1. GTP => 2,5-Diamino-6-(5-phospho-D-ribosylamino)pyrimidin-4(3H)-one. GTP + 4 H2O <=> Formate + 2,5-Diamino-6-(5-phospho-D-ribosylamino)pyrimidin-4(3H)-one + 2 Orthophosphate (R00425, EC 3.5.4.25). Catalysed by 3,4-dihydroxy 2-butanone 4-phosphate synthase / GTP cyclohydrolase II: SPT_0213.
2. 2,5-Diamino-6-(5-phospho-D-ribosylamino)pyrimidin-4(3H)-one => 5-Amino-6-(5'-phosphoribosylamino)uracil. 2,5-Diamino-6-(5-phospho-D-ribosylamino)pyrimidin-4(3H)-one + H2O <=> 5-Amino-6-(5'-phosphoribosylamino)uracil + Ammonia (R03459, EC 3.5.4.26). Catalysed by diaminohydroxyphosphoribosylaminopyrimidine deaminase / 5-amino-6-(5-phosphoribosylamino)uracil reductase: ribD (SPT_0215).
3. 5-Amino-6-(5'-phosphoribosylamino)uracil => 5-Amino-6-(5'-phospho-D-ribitylamino)uracil. 5-Amino-6-(5'-phospho-D-ribitylamino)uracil + NADP+ <=> 5-Amino-6-(5'-phosphoribosylamino)uracil + NADPH + H+ (R03458, EC 1.1.1.193). Catalysed by diaminohydroxyphosphoribosylaminopyrimidine deaminase / 5-amino-6-(5-phosphoribosylamino)uracil reductase: ribD.
4. 5-Amino-6-(5'-phospho-D-ribitylamino)uracil => 5-Amino-6-(1-D-ribitylamino)uracil. 5-Amino-6-(5'-phospho-D-ribitylamino)uracil + H2O <=> 5-Amino-6-(1-D-ribitylamino)uracil + Orthophosphate (R07280, EC 3.1.3.104). Catalysed by 5-amino-6-(5-phospho-D-ribitylamino)uracil phosphatase: SPT_0332.
5. New starting compound: D-Ribulose 5-phosphate => L-3,4-Dihydroxybutan-2-one 4-phosphate. D-Ribulose 5-phosphate <=> L-3,4-Dihydroxybutan-2-one 4-phosphate + Formate (R07281, EC 4.1.99.12). Catalysed by 3,4-dihydroxy 2-butanone 4-phosphate synthase / GTP cyclohydrolase II: SPT_0213.
6. 5-Amino-6-(1-D-ribitylamino)uracil + L-3,4-Dihydroxybutan-2-one 4-phosphate => 6,7-Dimethyl-8-(D-ribityl)lumazine. 5-Amino-6-(1-D-ribitylamino)uracil + L-3,4-Dihydroxybutan-2-one 4-phosphate <=> 6,7-Dimethyl-8-(D-ribityl)lumazine + 2 H2O + Orthophosphate (R04457, EC 2.5.1.78). Catalysed by 6,7-dimethyl-8-ribityllumazine synthase: ribH (SPT_0212).
7. 6,7-Dimethyl-8-(D-ribityl)lumazine => Riboflavin. 2 6,7-Dimethyl-8-(D-ribityl)lumazine <=> Riboflavin + 5-Amino-6-(1-D-ribitylamino)uracil (R00066, EC 2.5.1.9). Catalysed by riboflavin synthase: ribE (SPT_0214).
8. Riboflavin => FMN. ATP + Riboflavin <=> ADP + FMN (R00549, EC 2.7.1.26). Catalysed by riboflavin kinase / FMN adenylyltransferase: ribF (SPT_1156).
9. FMN => FAD. ATP + FMN <=> Diphosphate + FAD (R00161, EC 2.7.7.2). Catalysed by riboflavin kinase / FMN adenylyltransferase: ribF.

## Reaction sequence 2
1. UMP <=> UDP. ATP + UMP <=> ADP + UDP (R00158, EC 2.7.4.22). Catalysed by uridylate kinase: pyrH (SPT_1260).
2. UDP <=> UTP. ATP + UDP <=> ADP + UTP (R00156, EC 2.7.4.6). Catalysed by nucleoside-diphosphate kinase: SPT_1936.
3. UTP => CTP. ATP + UTP + Ammonia <=> ADP + Orthophosphate + CTP (R00571, EC 6.3.4.2). Catalysed by CTP synthase: pyrG (SPT_0533). Alternatively: ATP + UTP + L-Glutamine + H2O <=> ADP + Orthophosphate + CTP + L-Glutamate (R00573, EC 6.3.4.2). Catalysed by CTP synthase: pyrG.
4. CTP <=> CDP. ATP + CDP <=> ADP + CTP (R00570, EC 2.7.4.6). Catalysed by nucleoside-diphosphate kinase: SPT_1936.

## Reaction sequence 3
1. Pantothenate => D-4'-Phosphopantothenate. ATP + Pantothenate <=> ADP + D-4'-Phosphopantothenate (R03018, EC 2.7.1.33). Catalysed by type I pantothenate kinase: coaA (SPT_1364).
2. D-4'-Phosphopantothenate => (R)-4'-Phosphopantothenoyl-L-cysteine. CTP + D-4'-Phosphopantothenate + L-Cysteine <=> CMP + Diphosphate + (R)-4'-Phosphopantothenoyl-L-cysteine (R04231, EC 6.3.2.5). Catalysed by phosphopantothenate---cysteine ligase (CTP): coaB (SPT_0998).
3. (R)-4'-Phosphopantothenoyl-L-cysteine => Pantetheine 4'-phosphate. (R)-4'-Phosphopantothenoyl-L-cysteine <=> Pantetheine 4'-phosphate + CO2 (R03269, EC 4.1.1.36). Catalysed by phosphopantothenoylcysteine decarboxylase: coaC (SPT_0997).
4. Pantetheine 4'-phosphate => Dephospho-CoA. ATP + Pantetheine 4'-phosphate <=> Diphosphate + Dephospho-CoA (R03035, EC 2.7.7.3). Catalysed by pantetheine-phosphate adenylyltransferase: coaD (SPT_1948).
5. Dephospho-CoA => CoA. ATP + Dephospho-CoA <=> ADP + CoA (R00130, EC 2.7.1.24). Catalysed by dephospho-CoA kinase: coaE (SPT_1232).

## Reaction sequence 4
1. IMP => N6-(1,2-Dicarboxyethyl)-AMP. GTP + IMP + L-Aspartate <=> GDP + Orthophosphate + N6-(1,2-Dicarboxyethyl)-AMP (R01135, EC 6.3.4.4). Catalysed by adenylosuccinate synthase: purA (SPT_0059).
2. N6-(1,2-Dicarboxyethyl)-AMP => AMP. N6-(1,2-Dicarboxyethyl)-AMP <=> Fumarate + AMP (R01083, EC 4.3.2.2). Catalysed by adenylosuccinate lyase: purB (SPT_0094).
3. AMP => ADP. ATP + AMP <=> 2 ADP (R00127, EC 2.7.4.3). Catalysed by adenylate kinase: SPT_0277.
4. ADP => ATP. ATP + NDP <=> ADP + Nucleoside triphosphate (R00331, EC 2.7.4.6). Catalysed by nucleoside-diphosphate kinase: SPT_1936.

## Reaction sequence 5
1. Tetrahydrofolate => 5,10-Methylenetetrahydrofolate. 5,10-Methylenetetrahydrofolate + Glycine + H2O <=> Tetrahydrofolate + L-Serine (R00945, EC 2.1.2.1). Catalysed by glycine hydroxymethyltransferase: glyA (SPT_1076).
2. 5,10-Methylenetetrahydrofolate <=> 5,10-Methenyltetrahydrofolate. 5,10-Methylenetetrahydrofolate + NADP+ <=> 5,10-Methenyltetrahydrofolate + NADPH (R01220, EC 1.5.1.5). Catalysed by methylenetetrahydrofolate dehydrogenase (NADP+) / methenyltetrahydrofolate cyclohydrolase: SPT_1376.
3. 5,10-Methenyltetrahydrofolate <=> 10-Formyltetrahydrofolate. 5,10-Methenyltetrahydrofolate + H2O <=> 10-Formyltetrahydrofolate + H+ (R01655, EC 3.5.4.9). Catalysed by methylenetetrahydrofolate dehydrogenase (NADP+) / methenyltetrahydrofolate cyclohydrolase: SPT_1376.
4. 10-Formyltetrahydrofolate => Tetrahydrofolate. Tetrahydrofolate + Formate + ATP <=> ADP + Orthophosphate + 10-Formyltetrahydrofolate (R00943, EC 6.3.4.3). Catalysed by formate--tetrahydrofolate ligase: fhs (SPT_0999).

## Reaction sequence 6
1. L-Glutamine => Carbamoyl phosphate. 2 ATP + L-Glutamine + HCO3- + H2O <=> 2 ADP + Orthophosphate + L-Glutamate + Carbamoyl phosphate (R00575, EC 6.3.5.5). Catalysed by carbamoyl-phosphate synthase large subunit: carB (SPT_0952); carbamoyl-phosphate synthase small subunit: carA (SPT_0951).
2. Carbamoyl phosphate => N-Carbamoyl-L-aspartate. Carbamoyl phosphate + L-Aspartate <=> Orthophosphate + N-Carbamoyl-L-aspartate (R01397, EC 2.1.3.2). Catalysed by aspartate carbamoyltransferase catalytic subunit: pyrB (SPT_0950).
3. N-Carbamoyl-L-aspartate => (S)-Dihydroorotate. (S)-Dihydroorotate + H2O <=> N-Carbamoyl-L-aspartate (R01993, EC 3.5.2.3). Catalysed by dihydroorotase: SPT_1192.
4. (S)-Dihydroorotate => Orotate. (S)-Dihydroorotate + Fumarate <=> Orotate + Succinate (R01867, EC 1.3.98.1). Catalysed by dihydroorotate dehydrogenase (fumarate): SPT_0777. Alternatively: (S)-Dihydroorotate + NAD+ <=> Orotate + H+ + NADH (R01869, EC 1.3.1.14). Catalysed by dihydroorotate dehydrogenase electron transfer subunit: SPT_1240; dihydroorotate dehydrogenase (NAD+) catalytic subunit: SPT_1239.
5. Orotate + 5-Phospho-alpha-D-ribose 1-diphosphate => Orotidine 5'-phosphate. Orotidine 5'-phosphate + Diphosphate <=> Orotate + 5-Phospho-alpha-D-ribose 1-diphosphate (R01870, EC 2.4.2.10). Catalysed by orotate phosphoribosyltransferase: pyrE (SPT_0714).
6. Orotidine 5'-phosphate => UMP. Orotidine 5'-phosphate <=> UMP + CO2 (R00965, EC 4.1.1.23). Catalysed by orotidine-5'-phosphate decarboxylase: pyrF (SPT_0713).

## Reaction sequence 7 (genes listed for only part of it)
1. Malonyl-[acyl-carrier protein] => Malonyl-[acp] methyl ester. Reaction R09543. No gene is listed for this step.
2. Malonyl-[acp] methyl ester => 3-Ketoglutaryl-[acp] methyl ester. Malonyl-[acp] methyl ester + Malonyl-[acyl-carrier protein] <=> 3-Ketoglutaryl-[acp] methyl ester + CO2 + Acyl-carrier protein (R10115, EC 2.3.1.179). Catalysed by 3-oxoacyl-[acyl-carrier-protein] synthase II: fabF (SPT_0459).
3. 3-Ketoglutaryl-[acp] methyl ester => 3-Hydroxyglutaryl-[acp] methyl ester. 3-Ketoglutaryl-[acp] methyl ester + NADPH + H+ <=> 3-Hydroxyglutaryl-[acp] methyl ester + NADP+ (R10116, EC 1.1.1.100). Catalysed by 3-oxoacyl-[acyl-carrier protein] reductase: fabG (SPT_0458), SPT_1406.
4. 3-Hydroxyglutaryl-[acp] methyl ester => Enoylglutaryl-[acp] methyl ester. 3-Hydroxyglutaryl-[acp] methyl ester <=> Enoylglutaryl-[acp] methyl ester + H2O (R10117, EC 4.2.1.59). Catalysed by 3-hydroxyacyl-[acyl-carrier-protein] dehydratase: fabZ (SPT_0461).
5. Enoylglutaryl-[acp] methyl ester => Glutaryl-[acp] methyl ester. Reaction R10118. No gene is listed for this step.
6. Glutaryl-[acp] methyl ester => 3-Ketopimeloyl-[acp] methyl ester. Glutaryl-[acp] methyl ester + Malonyl-[acyl-carrier protein] <=> 3-Ketopimeloyl-[acp] methyl ester + CO2 + Acyl-carrier protein (R10119, EC 2.3.1.179). Catalysed by 3-oxoacyl-[acyl-carrier-protein] synthase II: fabF.
7. 3-Ketopimeloyl-[acp] methyl ester => 3-Hydroxypimeloyl-[acp] methyl ester. 3-Ketopimeloyl-[acp] methyl ester + NADPH + H+ <=> 3-Hydroxypimeloyl-[acp] methyl ester + NADP+ (R10120, EC 1.1.1.100). Catalysed by 3-oxoacyl-[acyl-carrier protein] reductase: fabG, SPT_1406.
8. 3-Hydroxypimeloyl-[acp] methyl ester => Enoylpimeloyl-[acp] methyl ester. 3-Hydroxypimeloyl-[acp] methyl ester <=> Enoylpimeloyl-[acp] methyl ester + H2O (R10121, EC 4.2.1.59). Catalysed by 3-hydroxyacyl-[acyl-carrier-protein] dehydratase: fabZ.
9. Enoylpimeloyl-[acp] methyl ester => Pimeloyl-[acyl-carrier protein] methyl ester. Reaction R10122. No gene is listed for this step.
10. Pimeloyl-[acyl-carrier protein] methyl ester => Pimeloyl-[acyl-carrier protein]. Reaction R09725. No gene is listed for this step.

## Reaction sequence 8 (genes listed for only part of it)
1. L-Aspartate => Iminoaspartate. Reaction R00481 or R07410 or R07407. No gene is listed for this step.
2. Iminoaspartate => Quinolinate. Reaction R04292. No gene is listed for this step.
3. Quinolinate => Nicotinate D-ribonucleotide. Nicotinate D-ribonucleotide + Diphosphate + CO2 <=> Quinolinate + 5-Phospho-alpha-D-ribose 1-diphosphate (R03348, EC 2.4.2.19). Catalysed by nicotinate-nucleotide pyrophosphorylase (carboxylating): nadC (SPT_2013).
4. Nicotinate D-ribonucleotide => Deamino-NAD+. ATP + Nicotinate D-ribonucleotide <=> Diphosphate + Deamino-NAD+ (R03005, EC 2.7.7.18). Catalysed by nicotinate-nucleotide adenylyltransferase: nadD (SPT_1685).
5. Deamino-NAD+ => NAD+. ATP + Deamino-NAD+ + Ammonia <=> AMP + Diphosphate + NAD+ (R00189, EC 6.3.1.5). Catalysed by NAD+ synthase: nadE (SPT_0854).

## Further reactions
  L-Glutamate => L-Glutamyl-tRNA(Glu). tRNA(Glu) + L-Glutamate + ATP <=> L-Glutamyl-tRNA(Glu) + Diphosphate + AMP (R05578, EC 6.1.1.24). Catalysed by nondiscriminating glutamyl-tRNA synthetase: gltX (SPT_2080).
  Protoporphyrin => Heme. Protoporphyrin + Fe2+ <=> Heme + 2 H+ (R00310, EC 4.98.1.1). Catalysed by protoporphyrin/coproporphyrin ferrochelatase: hemH (SPT_1062).
  Adenylyl-[sulfur-carrier protein] => Thiocarboxy-[sulfur-carrier protein]. [Enzyme]-S-sulfanylcysteine + Adenylyl-[sulfur-carrier protein] + Reduced acceptor <=> AMP + Thiocarboxy-[sulfur-carrier protein] + [Enzyme]-cysteine + Acceptor (R07461, EC 2.8.1.4). Catalysed by tRNA uracil 4-sulfurtransferase: thiI (SPT_1320).
  4-Amino-2-methyl-5-(phosphooxymethyl)pyrimidine => 4-Amino-5-hydroxymethyl-2-methylpyrimidine diphosphate. ATP + 4-Amino-2-methyl-5-(phosphooxymethyl)pyrimidine <=> ADP + 4-Amino-5-hydroxymethyl-2-methylpyrimidine diphosphate (R04509, EC 2.7.4.7). Catalysed by hydroxymethylpyrimidine/phosphomethylpyrimidine kinase: thiD (SPT_0742).
  4-Amino-5-hydroxymethyl-2-methylpyrimidine diphosphate + 2-(2-Carboxy-4-methylthiazol-5-yl)ethyl phosphate => Thiamin monophosphate. 4-Amino-5-hydroxymethyl-2-methylpyrimidine diphosphate + 2-(2-Carboxy-4-methylthiazol-5-yl)ethyl phosphate <=> Thiamin monophosphate + Diphosphate + CO2 (R10712, EC 2.5.1.3). Catalysed by thiamine-phosphate pyrophosphorylase: thiE1 (SPT_0734), thiE2 (SPT_0741).
  Coproporphyrin III => Fe-coproporphyrin III. Fe-coproporphyrin III + 2 H+ <=> Coproporphyrin III + Fe2+ (R11329, EC 4.99.1.9). Catalysed by protoporphyrin/coproporphyrin ferrochelatase: hemH.
  D-Fructose 6-phosphate => D-Mannose 6-phosphate. D-Mannose 6-phosphate <=> D-Fructose 6-phosphate (R00772, EC 5.3.1.8). Catalysed by mannose-6-phosphate isomerase: manA (SPT_0752).
  7,8-Dihydroneopterin => 6-(Hydroxymethyl)-7,8-dihydropterin. 7,8-Dihydroneopterin <=> Glycolaldehyde + 6-(Hydroxymethyl)-7,8-dihydropterin (R03504, EC 4.1.2.25). Catalysed by dihydroneopterin aldolase / 2-amino-4-hydroxy-6-hydroxymethyldihydropteridine diphosphokinase: SPT_0338.
  6-(Hydroxymethyl)-7,8-dihydropterin => Dihydropteroate. 6-(Hydroxymethyl)-7,8-dihydropterin + 4-Aminobenzoate <=> Dihydropteroate + H2O (R03066, EC 2.5.1.15). Catalysed by dihydropteroate synthase: folP (SPT_0335).
  6-Hydroxymethyl-7,8-dihydropterin diphosphate => Dihydropteroate. 6-Hydroxymethyl-7,8-dihydropterin diphosphate + 4-Aminobenzoate <=> Diphosphate + Dihydropteroate (R03067, EC 2.5.1.15). Catalysed by dihydropteroate synthase: folP.
  Dihydropteroate => Dihydrofolate. ATP + Dihydropteroate + L-Glutamate <=> ADP + Orthophosphate + Dihydrofolate (R02237, EC 6.3.2.12, 6.3.2.17). Catalysed by dihydrofolate synthase / folylpolyglutamate synthase: SPT_0245, SPT_0336.
  Dihydrofolate <=> Tetrahydrofolate. Tetrahydrofolate + NAD+ <=> Dihydrofolate + NADH + H+ (R00936, EC 1.5.1.3). Catalysed by dihydrofolate reductase: folA (SPT_1511).
  Dihydrofolate <=> Tetrahydrofolate. Tetrahydrofolate + NADP+ <=> Dihydrofolate + NADPH + H+ (R00939, EC 1.5.1.3). Catalysed by dihydrofolate reductase: folA.
  D-Glucose 1-phosphate => UDP-glucose. UTP + D-Glucose 1-phosphate <=> Diphosphate + UDP-glucose (R00289, EC 2.7.7.9). Catalysed by UTP--glucose-1-phosphate uridylyltransferase: galU (SPT_2102).
  Thiamine => Thiamin diphosphate. ATP + Thiamine <=> AMP + Thiamin diphosphate (R00619, EC 2.7.6.2). Catalysed by thiamine pyrophosphokinase: SPT_1961.
  L-Valine <=> 3-Methyl-2-oxobutanoic acid. L-Valine + 2-Oxoglutarate <=> 3-Methyl-2-oxobutanoic acid + L-Glutamate (R01214, EC 2.6.1.42). Catalysed by branched-chain amino acid aminotransferase: ilvE (SPT_1348).
  D-Ribose 5-phosphate + D-Glyceraldehyde 3-phosphate + L-Glutamine => Pyridoxal phosphate. D-Ribose 5-phosphate + D-Glyceraldehyde 3-phosphate + L-Glutamine <=> Pyridoxal phosphate + L-Glutamate + 3 H2O + Orthophosphate (R10089, EC 4.3.3.6). Catalysed by pyridoxal 5'-phosphate synthase pdxS subunit: SPT_0807; pyridoxal 5'-phosphate synthase pdxT subunit: SPT_0808.
  Chorismate => 4-Amino-4-deoxychorismate. Chorismate + L-Glutamine <=> 4-Amino-4-deoxychorismate + L-Glutamate (R01716, EC 2.6.1.85). Catalysed by para-aminobenzoate synthetase / 4-amino-4-deoxychorismate lyase: SPT_0689.
  4-Amino-4-deoxychorismate => 4-Aminobenzoate. 4-Amino-4-deoxychorismate <=> 4-Aminobenzoate + Pyruvate (R05553, EC 4.1.3.38). Catalysed by para-aminobenzoate synthetase / 4-amino-4-deoxychorismate lyase: SPT_0689.
  GTP => 7,8-Dihydroneopterin 3'-triphosphate. GTP + H2O <=> 7,8-Dihydroneopterin 3'-triphosphate + Formate (R00424, EC 3.5.4.16). Catalysed by GTP cyclohydrolase IA: folE (SPT_0337).
  4-Methyl-5-(2-phosphooxyethyl)thiazole + 4-Amino-5-hydroxymethyl-2-methylpyrimidine diphosphate => Thiamin monophosphate. 4-Amino-5-hydroxymethyl-2-methylpyrimidine diphosphate + 4-Methyl-5-(2-phosphooxyethyl)thiazole <=> Diphosphate + Thiamin monophosphate (R03223, EC 2.5.1.3). Catalysed by thiamine-phosphate pyrophosphorylase: thiE1, thiE2.
  NAD+ => NADP+. ATP + NAD+ <=> ADP + NADP+ (R00104, EC 2.7.1.23). Catalysed by NAD+ kinase: SPT_1143.
  Dihydrofolate <=> Folate. Dihydrofolate + NAD+ <=> Folate + NADH + H+ (R02235, EC 1.5.1.3). Catalysed by dihydrofolate reductase: folA.
  Folate => Tetrahydrofolate. Tetrahydrofolate + 2 NAD+ <=> Folate + 2 NADH + 2 H+ (R00937, EC 1.5.1.3). Catalysed by dihydrofolate reductase: folA.
  Tetrahydrofolate <=> THF-L-glutamate. ATP + Tetrahydrofolate + L-Glutamate <=> ADP + Orthophosphate + THF-L-glutamate (R00942, EC 6.3.2.17). Catalysed by dihydrofolate synthase / folylpolyglutamate synthase: SPT_0245, SPT_0336.
  Folate => Tetrahydrofolate. Tetrahydrofolate + 2 NADP+ <=> Folate + 2 NADPH + 2 H+ (R00940, EC 1.5.1.3). Catalysed by dihydrofolate reductase: folA.
  Dihydrofolate <=> Folate. Dihydrofolate + NADP+ <=> Folate + NADPH + H+ (R02236, EC 1.5.1.3). Catalysed by dihydrofolate reductase: folA.
  Thiamine => 5-(2-Hydroxyethyl)-4-methylthiazole + 4-Amino-5-hydroxymethyl-2-methylpyrimidine. Thiamine + H2O <=> 4-Amino-5-hydroxymethyl-2-methylpyrimidine + 5-(2-Hydroxyethyl)-4-methylthiazole + H+ (R02133, EC 3.5.99.2). Catalysed by thiaminase (transcriptional activator TenA): SPT_0732, SPT_0738.
  4-Amino-5-hydroxymethyl-2-methylpyrimidine => 4-Amino-2-methyl-5-(phosphooxymethyl)pyrimidine. ATP + 4-Amino-5-hydroxymethyl-2-methylpyrimidine <=> ADP + 4-Amino-2-methyl-5-(phosphooxymethyl)pyrimidine (R03471, EC 2.7.1.49). Catalysed by hydroxymethylpyrimidine/phosphomethylpyrimidine kinase: thiD.
  5-(2-Hydroxyethyl)-4-methylthiazole => 4-Methyl-5-(2-phosphooxyethyl)thiazole. ATP + 5-(2-Hydroxyethyl)-4-methylthiazole <=> ADP + 4-Methyl-5-(2-phosphooxyethyl)thiazole (R04448, EC 2.7.1.50). Catalysed by hydroxyethylthiazole kinase: thiM (SPT_0733), SPT_0740.
  Enzyme N6-(dihydrolipoyl)lysine <=> Enzyme N6-(lipoyl)lysine. Enzyme N6-(dihydrolipoyl)lysine + NAD+ <=> Enzyme N6-(lipoyl)lysine + NADH + H+ (R07618, EC 1.8.1.4). Catalysed by dihydrolipoyl dehydrogenase: lpdA (SPT_1187).
  Pyridoxal <=> Pyridoxal phosphate. ATP + Pyridoxal <=> ADP + Pyridoxal phosphate (R00174, EC 2.7.1.35). Catalysed by pyridoxine kinase: SPT_1536.
  L-Methionine => S-Adenosyl-L-methionine. Orthophosphate + Diphosphate + S-Adenosyl-L-methionine <=> ATP + L-Methionine + H2O (R00177, EC 2.5.1.6). Catalysed by S-adenosylmethionine synthetase: metK (SPT_0775).
  Nicotinate => Nicotinate D-ribonucleotide. Nicotinate D-ribonucleotide + Diphosphate + ADP + Orthophosphate <=> Nicotinate + 5-Phospho-alpha-D-ribose 1-diphosphate + ATP + H2O + H+ (R01724, EC 6.3.4.21). Catalysed by nicotinate phosphoribosyltransferase: pncB (SPT_0853).
  Pyridoxine <=> Pyridoxine phosphate. ATP + Pyridoxine <=> ADP + Pyridoxine phosphate (R01909, EC 2.7.1.35). Catalysed by pyridoxine kinase: SPT_1536.
  L-Cysteine => [Enzyme]-S-sulfanylcysteine. [Enzyme]-cysteine + L-Cysteine <=> [Enzyme]-S-sulfanylcysteine + L-Alanine (R07460, EC 2.8.1.7). Catalysed by cysteine desulfurase: SPT_1139, SPT_1321.
  Octanoic acid => [Lipoyl-carrier protein E2]-N6-octanoyl-L-lysine. ATP + Octanoic acid + Lipoyl-carrier protein E2 <=> [Lipoyl-carrier protein E2]-N6-octanoyl-L-lysine + AMP + Diphosphate (R12429, EC 6.3.1.20). Catalysed by lipoate---protein ligase: SPT_1186.
  7,8-Dihydrobiopterin => Tetrahydrobiopterin. Tetrahydrobiopterin + NADP+ <=> 7,8-Dihydrobiopterin + NADPH + H+ (R11765, EC 1.5.1.3). Catalysed by dihydrofolate reductase: folA.
  THF-polyglutamate <=> THF-polyglutamate. ATP + THF-polyglutamate(n) + L-Glutamate <=> ADP + Orthophosphate + THF-polyglutamate(n+1) (R04241, EC 6.3.2.17). Catalysed by dihydrofolate synthase / folylpolyglutamate synthase: SPT_0245, SPT_0336.

Name of this pathway: Biosynthesis of cofactors - Streptococcus pneumoniae Taiwan19F-14 (serotype 19F)
KEGG pathway snt01240
Class: Pathway map

## Modules complete in this genome
  Riboflavin biosynthesis, plants and bacteria, GTP => riboflavin/FMN/FAD (M00125)
  Adenine ribonucleotide biosynthesis, IMP => ADP,ATP (M00049)
  Pyrimidine ribonucleotide biosynthesis, UMP => UDP/UTP,CDP/CTP (M00052)
  C1-unit interconversion, prokaryotes (M00140)
  Coenzyme A biosynthesis, pantothenate => CoA (M00120)
  Pyridoxal phosphate biosynthesis, R5P + glyceraldehyde-3P + glutamine => pyridoxal-P (M00916)
